iJL208 with inactive CHTNDAe (jclachance/iJL208): Membrane Lipid Metabolism
Organism: an organism or community that the file does not name
15 reactions and 13 genes.

reaction | equation | compartment | EC | gene rule | PMID
CDS_mf: Phosphatidate cytidylyltransferase (C18:0,C18:0) | CTP + H+ + 1,2-dioctadecanoyl-sn-glycerol 3-phosphate/Phosphatidic acid → CDPdiacylglycerol + Diphosphate | cytosol | - | cdsA [Mfl286] | -
CDIPT: CDP-diacylglycerol: myo-inositol 3-phosphatidyltransferase | CDPdiacylglycerol + Myo-Inositol ⇌ CMP + 2 H+ + 1-Phosphatidyl-D-myo-inositol | cytosol | - | - | -
PIPK_mf: Phosphatidylinositol kinase (Lumped Mesoplama florum) | 3 ATP + 1-Phosphatidyl-D-myo-inositol → 3 ADP + 3 H+ + Phosphatidylinositol 3,4,5-triphosphate | cytosol | - | Mfl616 | -
LPLPS_mf: Lysophospholipase (Mesoplama florum) | H2O + Phosphatidylinositol 3,4,5-triphosphate → H+ + LysoPhosphatidylinositol 3,4,5-triphosphate + Octadecanoate (n-C18:0) | cytosol | - | Mfl099 or Mfl315 or Mfl325 or Mfl474 | -
AACPS6: Acyl-[acyl-carrier-protein] synthetase (n-C18:0) | acyl carrier protein + ATP + Octadecanoate (n-C18:0) ⇌ AMP + Octadecanoyl-ACP (n-C18:0ACP) + Diphosphate | cytosol | 6.2.1.20 | Mfl607 | -
DGAT_mf: Diacylglycerol acyltransferase | 1,2-Diacyl-sn-glycerol + Octadecanoyl-ACP (n-C18:0ACP) ⇌ acyl carrier protein + Triacylglycerol (Mesoplasma florum) | cytosol | - | - | -
ACPpds: [acyl-carrier-protein] phosphodiesterase | acyl carrier protein + H2O → apoprotein + H+ + Pantetheine 4'-phosphate | cytosol | 3.1.4.14 | acpD [Mfl052] | -
ACPS1: acyl-carrier protein synthase | apoprotein + CoA → acyl carrier protein + H+ + Adenosine 3',5'-bisphosphate | cytosol | 2.7.8.7 | acpS [Mfl384] | -
CLPNSi: Cardiolipin Synthase | CDPdiacylglycerol + Phosphatidylglycerol → Cardiolipin + CMP + H+ | cytosol | - | Mfl626 | -
PGSA_mf: Phosphatidylglycerol synthase | CDPdiacylglycerol + Glycerol 3-phosphate → CMP + H+ + Phosphatidylglycerophosphate | cytosol | - | pgsA [Mfl663] | -
PGPP_mf: Phosphatidylglycerol phosphate phosphatase | H2O + Phosphatidylglycerophosphate → Phosphatidylglycerol + Phosphate | cytosol | - | Mfl465 | -
PSSA_mf: Phosphatidylserine synthase (Mesoplasma florum) | CDPdiacylglycerol + L-Serine → CMP + H+ + Phosphatidylserine | cytosol | - | - | -
CHOLK: Choline kinase | ATP + Choline ⇌ ADP + Choline phosphate + H+ | cytosol | 2.7.1.32 | Mfl376 | -
CHLPCTD: Choline phosphate cytididyltransferase | Choline phosphate + CTP + H+ ⇌ CDPcholine + Diphosphate | cytosol | 2.7.7.15 | - | -
DAGCPT_mf: Diacylglycerol cholinephosphotransferase | 1,2-Diacyl-sn-glycerol + CDPcholine ⇌ CMP + H+ + Phosphatidylcholine | cytosol | - | - | -